Biosynthesis of vancomycin group antibiotics in Yersinia enterocolitica serotype O:8 / biotype 1B (strain 8081)
Subsystem of Path2Models BMID000000141008, a genome-scale metabolic model of Yersinia enterocolitica serotype O:8 / biotype 1B (strain 8081). It holds 1 reaction and 1 gene.
The model assigns no subsystems; reactions are grouped by the KEGG pathway of their KEGG reaction, so a group may be only a fragment of its pathway. Arrows are two-way because the pipeline did not curate directions.

- H2O + dTDP-4-dehydro-6-deoxy-alpha-D-glucose <=> dTDP-alpha-D-glucose in the intracellular. dTDPglucose 4,6-hydro-lyase (EC 4.2.1.46), encoded by YE0173. KEGG R06513.